Cardiolipin Biosynthesis CL(18:1(9Z)/18:1(9Z)/18:2(9Z,12Z)/22:6(4Z,7Z,10Z,13Z,16Z,19Z)) (SMP0029056, PW029933)

Organism: Homo sapiens
Category: Metabolic

Summary
Cardiolipin (CL) is an important component of the inner mitochondrial membrane where it constitutes about 20% of the total lipid composition. It is essential for the optimal function of numerous enzymes that are involved in mitochondrial energy metabolism. (Wikipedia) Cardiolipin biosynthesis occurs mainly in the mitochondria, but there also exists an alternative synthesis route for CDP-diacylglycerol that takes place in the endoplasmic reticulum. This second route may supplement this pathway. All membrane-localized enzymes are coloured dark green in the image. First, dihydroxyacetone phosphate (or glycerone phosphate) from glycolysis is used by the cytosolic enzyme glycerol-3-phosphate dehydrogenase [NAD(+)] to synthesize sn-glycerol 3-phosphate. Second, the mitochondrial outer membrane enzyme glycerol-3-phosphate acyltransferase esterifies an acyl-group to the sn-1 position of sn-glycerol 3-phosphate to form 1-acyl-sn-glycerol 3-phosphate (lysophosphatidic acid or LPA). Third, the enzyme 1-acyl-sn-glycerol-3-phosphate acyltransferase converts LPA into phosphatidic acid (PA or 1,2-diacyl-sn-glycerol 3-phosphate) by esterifying an acyl-group to the sn-2 position of the glycerol backbone. PA is then transferred to the inner mitochondrial membrane to continue cardiolipin synthesis. Fourth, magnesium-dependent phosphatidate cytidylyltransferase catalyzes the conversion of PA into CDP-diacylglycerol. Fifth, CDP-diacylglycerol--glycerol-3-phosphate 3-phosphatidyltransferase synthesizes phosphatidylglycerophosphate (PGP). Sixth, phosphatidylglycerophosphatase and protein-tyrosine phosphatase dephosphorylates PGP to form phosphatidylglycerol (PG). Last, cardiolipin synthase catalyzes the synthesis of cardiolipin by transferring a phosphatidyl group from a second CDP-diacylglycerol to PG. It requires a divalent metal cation cofactor.

Proteins
Phosphatidate cytidylyltransferase 2 (CDS2, O95674); Cardiolipin synthase (CRLS1, Q9UJA2); CDP-diacylglycerol--glycerol-3-phosphate 3-phosphatidyltransferase, mitochondrial (PGS1, Q32NB8); Glycerol-3-phosphate acyltransferase 1, mitochondrial (GPAM, Q9HCL2); Glycerol-3-phosphate dehydrogenase [NAD(+)], cytoplasmic (GPD1, P21695); Phosphatidylglycerophosphatase and protein-tyrosine phosphatase 1 (PTPMT1, Q8WUK0); 1-acyl-sn-glycerol-3-phosphate acyltransferase epsilon (AGPAT5, Q9NUQ2)

Metabolites
CDP-DG(18:1(9Z)/18:1(9Z)); CDP-DG(18:2(9Z,12Z)/22:6(4Z,7Z,10Z,13Z,16Z,19Z)); CL(18:1(9Z)/18:1(9Z)/18:2(9Z,12Z)/22:6(4Z,7Z,10Z,13Z,16Z,19Z)); Coenzyme A; Cytidine monophosphate; Cytidine triphosphate; Dihydroxyacetone phosphate; Glycerol 3-phosphate; Hydrogen Ion; LPA(18:1(9Z)/0:0); NAD; NADH; Oleoyl-CoA; PA(18:1(9Z)/18:1(9Z)); PG(18:1(9Z)/18:1(9Z)); PGP(18:1(9Z)/18:1(9Z)); Phosphate; Pyrophosphate; Water

Reactions
1. NADH + Dihydroxyacetone phosphate + Hydrogen Ion => NAD + Glycerol 3-phosphate; catalyst: Glycerol-3-phosphate dehydrogenase [NAD(+)], cytoplasmic (GPD1)
2. Oleoyl-CoA + Glycerol 3-phosphate => Coenzyme A + LPA(18:1(9Z)/0:0); catalyst: Glycerol-3-phosphate acyltransferase 1, mitochondrial (GPAM)
3. LPA(18:1(9Z)/0:0) + Oleoyl-CoA => Coenzyme A + PA(18:1(9Z)/18:1(9Z)); catalyst: 1-acyl-sn-glycerol-3-phosphate acyltransferase epsilon (AGPAT5)
4. Cytidine triphosphate + PA(18:1(9Z)/18:1(9Z)) => CDP-DG(18:1(9Z)/18:1(9Z)) + Pyrophosphate; catalyst: Phosphatidate cytidylyltransferase 2 (CDS2); EC 2.7.7.41
5. CDP-DG(18:1(9Z)/18:1(9Z)) + Glycerol 3-phosphate => Cytidine monophosphate + PGP(18:1(9Z)/18:1(9Z)); catalyst: CDP-diacylglycerol--glycerol-3-phosphate 3-phosphatidyltransferase, mitochondrial (PGS1); EC 2.7.8.5
6. Water + PGP(18:1(9Z)/18:1(9Z)) => PG(18:1(9Z)/18:1(9Z)) + Phosphate; catalyst: Phosphatidylglycerophosphatase and protein-tyrosine phosphatase 1 (PTPMT1)
7. PG(18:1(9Z)/18:1(9Z)) + CDP-DG(18:2(9Z,12Z)/22:6(4Z,7Z,10Z,13Z,16Z,19Z)) => Cytidine monophosphate + CL(18:1(9Z)/18:1(9Z)/18:2(9Z,12Z)/22:6(4Z,7Z,10Z,13Z,16Z,19Z)); catalyst: Cardiolipin synthase (CRLS1)

Linked pathways
Glycolysis via Dihydroxyacetone phosphate

References
PMID 16678169, PMID 21173190, PMID 22409430, PMID 18238778, PMID 16460752, PMID 24549054, PMID 7772607, PMID 14702039, PMID 17974005